GLYCOSYLPHOSPHATIDYLINOSITOL-ANCHOR BIOSYNTHESIS in an organism or community that the file does not name
Subsystem of reduced_model_CF_ZeLa_P6_Bio144 (LewisLabUCSD/iCHO3K), a genome-scale metabolic model of an organism or community that the file does not name. It holds 6 reactions and 6 genes.

- dolichyl phosphate d-mannose + glucosaminyl-acylphosphatidylinositol → H+ + dolichyl phosphate(2-) + mannosyl-glucosaminyl-acylphosphatidylinositiol (h2) in the endoplasmic reticulum. GlcN-acylPI mannosyltransferase, endoplasmic reticulum, encoded by Pigm and Pigx.
- dolichyl phosphate d-mannose + mannosyl-glucosaminyl-acylphosphatidylinositiol (h2) → H+ + dolichyl phosphate(2-) + dimannosyl-glucosaminyl-acylphosphatidylinositol (h3) in the endoplasmic reticulum. H2 mannosyltransferase, endoplasmic reticulum, encoded by Pigv.
- dolichyl phosphate d-mannose + dimannosyl-glucosaminyl-acylphosphatidylinositol (h3) → H+ + dolichyl phosphate(2-) + trimannosyl-glucosaminyl-acylphosphatidylinositol (h4) in the endoplasmic reticulum. H3 mannosyltransferase, endoplasmic reticulum, encoded by Pigb.
- dolichyl phosphate d-mannose + phosphoethanolaminyl-mannosyl-glucosylaminyl-acylphosphatidylinositol (h5) → H+ + dolichyl phosphate(2-) + (mannosyl),(phosphoethanolaminyl)-mannosyl-glucosylaminyl-acylphosphatidylinositol (b) in the endoplasmic reticulum. H5 mannosyltransferase, endoplasmic reticulum, encoded by Pigv.
- dolichyl phosphate d-mannose + (mannosyl),(phosphoethanolaminyl)-mannosyl-glucosylaminyl-acylphosphatidylinositol (b) → H+ + dolichyl phosphate(2-) + (dimannosyl),(phosphoethanolaminyl)-mannosyl-glucosylaminyl-acylphosphatidylinositol (h6) in the endoplasmic reticulum. B mannosyltransferase, endoplasmic reticulum, encoded by Pigb or Alg3.
- dolichyl phosphate d-mannose + (phosphoethanolaminyl-dimannosyl),(phosphoethanolaminyl)-mannosyl-glucosaminyl-acylphosphatidylinositol (h7) → H+ + dolichyl phosphate(2-) + ({[(mannosyl),(phosphoethanolaminyl)]-dimannosyl},{phosphoethanolaminyl})-mannosyl-glucosaminyl-acylphosphatidylinositol (m4b) in the endoplasmic reticulum. H7 mannosyltransferase, endoplasmic reticulum, encoded by Pigz.

Genes: Pigb, Alg3, Pigm, Pigx, Pigv, Pigz